SRR9206505.asm1 (Gibbons-Lab/2021_microbiome_course_data): Fatty acid synthesis
Organism: an organism or community that the file does not name
4 reactions and 8 genes.
The model file names no subsystems; reactions are grouped by the subsystem or pathway that their identifiers have in BiGG, VMH, KEGG or MetaCyc, so a group may be only a fragment of its pathway.

reaction | equation | compartment | EC | gene rule | PMID
FASC141ACP: Fatty acid biosynthesis (n-C14:1) | Dodecanoyl-ACP (n-C12:0ACP) + 2 H+ + Malonyl-[acyl-carrier protein] + NADPH => Acyl carrier protein + CO2 + H2O + NADP+ + Cis-tetradec-7-enoyl-[acyl-carrier protein] (n-C14:1) | cytosol | - | (k141_31_10 and k141_31_434 and k141_33_68 and k141_58_19 and k141_61_150) or (k141_31_10 and k141_33_68 and k141_58_19 and k141_61_150 and k141_65_138) | -
KAS13: B-ketoacyl synthetase (octadecanoate) | Acetyl-CoA + 23 H+ + 8 Malonyl CoA + 16 NADPH => 8 CO2 + 9 CoA + 7 H2O + 16 NADP+ + Octadecanoate (n-C18:0) | cytosol | 2.3.1.41 | (k141_31_10 and k141_31_434 and k141_61_150 and k141_9_220) or (k141_31_10 and k141_31_434 and k141_33_68 and k141_5_3 and k141_61_150) | -
KAS17: B-ketoacyl synthetase (n-C18:1) | Acetyl-CoA + 22 H+ + 8 Malonyl CoA + 15 NADPH => 8 CO2 + 9 CoA + 7 H2O + 15 NADP+ + Octadecenoate (n-C18:1) | cytosol | - | (k141_31_10 and k141_31_434 and k141_61_150 and k141_9_220) or (k141_31_10 and k141_31_434 and k141_33_68 and k141_5_3 and k141_61_150) | -
KAS7: B-ketoacyl synthetase (n-C16:1) | Acetyl-CoA + 19 H+ + 7 Malonyl CoA + 13 NADPH => 7 CO2 + 8 CoA + 6 H2O + Hexadecenoate (n-C16:1) + 13 NADP+ | cytosol | - | (k141_31_10 and k141_31_434 and k141_61_150 and k141_9_220) or (k141_31_10 and k141_31_434 and k141_33_68 and k141_5_3 and k141_61_150) | -

Genes: k141_31_10, k141_31_434, k141_33_68, k141_58_19, k141_61_150, k141_65_138, k141_9_220, k141_5_3